erythritol biosynthesis I in an organism or community that the file does not name
Subsystem of MAG9 (Sahak212/metabolic_models), a genome-scale metabolic model of an organism or community that the file does not name. It holds 4 reactions and 1 gene.

1. Ethanol:NADP+ oxidoreductase (rxn00536_c0), EC 1.1.1.2
   NADP + Ethanol <=> H+ + NADPH + Acetaldehyde  (cytosol)
   Genes: contig_201_pilon_pilon_260806_262005

2. Glycerol:NADP+ oxidoreductase (rxn00765_c0), EC 1.1.1.2
   NADP + Glycerol <=> H+ + NADPH + D-Glyceraldehyde  (cytosol)
   Genes: contig_201_pilon_pilon_260806_262005

3. indole-3-ethanol:NADP+ oxidoreductase (rxn01939_c0), EC 1.1.1.2
   NADP + Tryptophol <=> H+ + NADPH + Indoleacetaldehyde  (cytosol)
   Genes: contig_201_pilon_pilon_260806_262005

4. 6-Hydroxyhexanoate:NADP+ oxidoreductase (rxn03546_c0), EC 1.1.1.2
   NADP + 6-Hydroxyhexanoate <=> H+ + NADPH + 6-Oxohexanoate  (cytosol)
   Genes: contig_201_pilon_pilon_260806_262005